One subsystem of manualGapfilling (sysbiolux/ISB705MetabolicNetworkModeling), a genome-scale metabolic model of Arabidopsis thaliana: 3 reactions.

1. TCP22
   H+_p [unknownCompartment6] <=> H+_c [unknownCompartment3]

2. TCM21
   H+_c [unknownCompartment3] <=> H+_m [unknownCompartment5]

3. TCX18
   H+_c [unknownCompartment3] <=> H+_x [unknownCompartment8]

Subsystem: Proton transporter